One subsystem of 15070 (SBRG/Pseudomonas_putida_GEMs), a genome-scale metabolic model of an organism or community that the file does not name: 9 reactions and 16 genes.
The model file names no subsystems; reactions are grouped by the subsystem or pathway that their identifiers have in BiGG, VMH, KEGG or MetaCyc, so a group may be only a fragment of its pathway.

1. phosphoglycerate dehydrogenase, EC 1.1.1.95
   3-Phospho-D-glycerate + NAD+ -> 3-Phosphohydroxypyruvate + H+ + NADH  (cytosol)
   Genes: PP_5155

2. phosphoserine transaminase, EC 2.6.1.52
   3-Phosphohydroxypyruvate + L-Glutamate -> 2-Oxoglutarate + O-Phospho-L-serine  (cytosol)
   Genes: PP_1768

3. phosphoserine phosphatase L serine, EC 3.1.3.3
   H2O + O-Phospho-L-serine -> Phosphate + L-Serine  (cytosol)
   Genes: PP_4909

4. glycine hydroxymethyltransferase, EC 2.1.2.1
   L-Serine + 5,6,7,8-Tetrahydrofolate -> Glycine + H2O + 5,10-Methylenetetrahydrofolate  (cytosol)
   Genes: PP_0671 or PP_0322

5. L serine dehydrogenase, EC 1.1.1.276
   NADP+ + L-Serine <-> 2-Aminomalonate semialdehyde + H+ + NADPH  (cytosol)
   Genes: PP_4862

6. L serine deaminase, EC 4.3.1.17
   L-Serine -> Ammonium + Pyruvate  (cytosol)
   Genes: PP_3144 or PP_0297 or PP_0987

7. sarcosine oxidase, EC 1.5.3.1
   H2O + O2 + Sarcosine -> Formaldehyde + Glycine + Hydrogen peroxide  (cytosol)
   Genes: (PP_0323 and PP_0324 and PP_0325 and PP_0326) or 12633_00892

8. S-2-hydroxyglutarate oxidase
   (S)-2-Hydroxyglutarate + O2 -> 2-Oxoglutarate + Hydrogen peroxide  (cytosol)
   Genes: PP_2910

9. D-serine deaminase, EC 4.3.1.18
   D-Serine -> Ammonium + Pyruvate  (cytosol)
   Genes: 12633_02205
   Rhea http://identifiers.org/rhea/13977, http://identifiers.org/rhea/13978

Subsystem: Glycine and Serine Metabolism